AGORA2 Escherichia coli EC1846: ROS detoxification
Organism: Escherichia coli EC1846
3 reactions and 12 genes.

1. Superoxide Dismutase, EC 1.15.1.1
   2 H+ + 2 superoxide -> Hydrogen peroxide + O2  (cytosol)
   Genes: ECEC1846_RS02615 or (ECEC1846_RS15080 or WP_000007283.1) or (ECEC1846_RS15125 or ECEC1846_RS19760) or WP_001297064.1 or WP_001296937.1

2. hydrogen peroxide reductase (thioredoxin), EC 1.11.1.7
   Hydrogen peroxide + Reduced thioredoxin -> 2 H2O + Oxidized thioredoxin  (cytosol)
   Genes: ECEC1846_RS03250

3. Hydrogen-Peroxide:Hydrogen-Peroxide Oxidoreductase Ec:1.11.1.6
   2 Hydrogen peroxide -> 2 H2O + O2  (cytosol)
   Genes: (ECEC1846_RS19270 or ECEC1846_RS14705 or WP_000488340.1 or ECEC1846_RS02420) or (ECEC1846_RS02420 or WP_000488340.1 or ECEC1846_RS14705 or ECEC1846_RS19270)